Butanoate metabolism in Saccharomyces cerevisiae S288C
Subsystem of The Consensus Genome-Scale Metabolic Model of Yeast (hongzhonglu/digital_cell_course), a genome-scale metabolic model of Saccharomyces cerevisiae S288C. It holds 6 reactions and 5 genes.

- (R,R)-2,3-butanediol + NAD ⇌ (R)-acetoin + H+ + NADH in the cytoplasm. (R,R)-butanediol dehydrogenase (EC 1.1.1.4), encoded by BDH1.
- 2 acetaldehyde → (R)-acetoin in the cytoplasm. acetaldehyde condensation (EC 4.1.1.-, 4.1.1.1, 4.1.1.43, 4.1.1.74), encoded by PDC6 or PDC1 or PDC5. PMID 12902239.
- H+ + NADH + diacetyl → (R)-acetoin + NAD in the cytoplasm. (R)-Acetoin:NAD+ oxidoreductase (EC 1.1.1.303), encoded by BDH2. added after new annotation (PR #142) | rxnDirection curated (PR #227)
- NAD [nucleus] + (R)-acetoin [nucleus] ⇌ H+ [cytoplasm] + diacetyl [nucleus] + NADH [nucleus]. Probable diacetyl reductase [(R)-acetoin forming] 2 (EC 1.1.1.303), encoded by BDH2. added after new annotation (PR #142)
- ATP + CoA + acetoacetate → acetoacetyl-CoA + AMP + diphosphate in the cytoplasm. Acetoacetate:CoA ligase (AMP-forming) (EC 6.2.1.16), no gene assigned. added after the Biolog update (PR #149); rhea:16117;acetoacetate_C Source
- NAD + meso-2,3-butanediol ⇌ H+ + NADH + acetoin in the cytoplasm. meso-2,3-butanediol dehydrogenase (EC 1.1.1.-), encoded by BDH2 or BDH1. New rxns from databases curation (PR #304)